Cardiolipin Biosynthesis CL(18:0/20:2(11Z,14Z)/16:0/16:1(9Z)) (SMP0212997)

Organism: Homo sapiens
Category: Metabolite Pathway / Metabolic

Description:
Cardiolipin (CL) is an important component of the inner mitochondrial membrane where it constitutes about 20% of the total lipid composition. It is essential for the optimal function of numerous enzymes that are involved in mitochondrial energy metabolism (Wikipedia). Cardiolipin biosynthesis occurs mainly in the mitochondria, but there also exists an alternative synthesis route for CDP-diacylglycerol that takes place in the endoplasmic reticulum. This second route may supplement this pathway. All membrane-localized enzymes are coloured dark green in the image. First, dihydroxyacetone phosphate (or glycerone phosphate) from glycolysis is used by the cytosolic enzyme glycerol-3-phosphate dehydrogenase [NAD(+)] to synthesize sn-glycerol 3-phosphate. Second, the mitochondrial outer membrane enzyme glycerol-3-phosphate acyltransferase esterifies an acyl-group to the sn-1 position of sn-glycerol 3-phosphate to form 1-acyl-sn-glycerol 3-phosphate (lysophosphatidic acid or LPA). Third, the enzyme 1-acyl-sn-glycerol-3-phosphate acyltransferase converts LPA into phosphatidic acid (PA or 1,2-diacyl-sn-glycerol 3-phosphate) by esterifying an acyl-group to the sn-2 position of the glycerol backbone. PA is then transferred to the inner mitochondrial membrane to continue cardiolipin synthesis. Fourth, magnesium-dependent phosphatidate cytidylyltransferase catalyzes the conversion of PA into CDP-diacylglycerol. Fifth, CDP-diacylglycerol--glycerol-3-phosphate 3-phosphatidyltransferase synthesizes phosphatidylglycerophosphate (PGP). Sixth, phosphatidylglycerophosphatase and protein-tyrosine phosphatase dephosphorylates PGP to form phosphatidylglycerol (PG). Last, cardiolipin synthase catalyzes the synthesis of cardiolipin by transferring a phosphatidyl group from a second CDP-diacylglycerol to PG. It requires a divalent metal cation cofactor.

Proteins:
Glycerol-3-phosphate dehydrogenase [NAD(+)], cytoplasmic (GPD1, P21695); 1-Acyl-sn-glycerol-3-phosphate acyltransferase epsilon (AGPAT5, Q9NUQ2); Phosphatidate cytidylyltransferase 2 (CDS2, O95674); CDP-diacylglycerol--glycerol-3-phosphate 3-phosphatidyltransferase, mitochondrial (PGS1, Q32NB8); Phosphatidylglycerophosphatase and protein-tyrosine phosphatase 1 (PTPMT1, Q8WUK0); Cardiolipin synthase (CRLS1, Q9UJA2); Glycerol-3-phosphate acyltransferase

Genes in the diagram:
GPAM

Metabolites:
CDP-DG(16:0/16:1(9Z)); Coenzyme A; Cytidine monophosphate; Cytidine triphosphate; Dihydroxyacetone phosphate; Eicosadienoyl-CoA; Glycerol 3-phosphate; Heptadecanoyl-CoA; Hydrogen Ion; LysoPA(18:0/0:0); NAD; NADH; PA(18:0/20:2(11Z,14Z)); PG(16:0/16:0); Phosphate; Pyrophosphate; Water

Reactions among these elements:
1. Dihydroxyacetone phosphate + NADH => Glycerol 3-phosphate + NAD; enzyme: Glycerol-3-phosphate dehydrogenase [NAD(+)], cytoplasmic (GPD1)
2. LysoPA(18:0/0:0) + Eicosadienoyl-CoA => Coenzyme A + PA(18:0/20:2(11Z,14Z)); enzyme: 1-Acyl-sn-glycerol-3-phosphate acyltransferase epsilon

References:
PMID 16678169, PMID 21173190, PMID 22409430, PMID 16460752, PMID 24549054, PMID 7772607, PMID 14702039, PMID 17974005